Cupriavidus_necator_Comp2GPR (vttresearch/Comp2GPR): Valine, leucine and isoleucine degradation
Organism: Cupriavidus necator
4 reactions and 63 genes.
The model file names no subsystems; reactions are grouped by the subsystem or pathway that their identifiers have in BiGG, VMH, KEGG or MetaCyc, so a group may be only a fragment of its pathway.

1. RXN-14266 (RXN_14266), EC 4.2.1.17
   3-hydroxyisovaleryl-CoA -> H2O + (E)-2-methylcrotonoyl-CoA  (cytosol)
   Genes: (phaA and h16_B0724) or (h16_A3307 and h16_A3311) or (h16_B1188 and crt) or h16_A1885 or h16_B0987 or h16_B2534 or h16_B0382 or h16_A2138 or (h16_B1741 and h16_B1742) or h16_B1738 or h16_A0142 or h16_A0464 or h16_A0461 or h16_A0179 or h16_A0100 or h16_A0810 or h16_A1889 or h16_B1773 or h16_A1716 or h16_B2478 or h16_A1526 or (h16_B0659 and h16_B0657) or h16_B0402 or h16_A2258 or h16_B0389 or h16_B0365 or h16_B1439 or (h16_A0865 and h16_A0873) or h16_A1719 or h16_B0756 or h16_A1699 or h16_B2156 or h16_A2979 or h16_B1914 or h16_A1101 or (h16_A3594 and h16_A3593) or h16_A3201 or h16_A1410 or h16_A1832 or h16_B1346 or h16_B0848 or h16_B0915 or abmC or (h16_B0419 and h16_B0420) or h16_B0698 or h16_A2291 or h16_B1905

2. TIGLYLCOA-HYDROXY-RXN (TIGLYLCOA_HYDROXY_RXN), EC 4.2.1.150
   H2O + (E)-2-methylcrotonoyl-CoA -> (2S,3S)-3-hydroxy-2-methylbutanoyl-CoA  (cytosol)
   Genes: (phaA and h16_B0724) or (h16_A3307 and h16_A3311) or (h16_B1188 and crt) or h16_A1885 or h16_B0987 or h16_B2534 or h16_B0382 or h16_A2138 or (h16_B1741 and h16_B1742) or h16_B1738 or h16_A0142 or h16_A0464 or h16_A0461 or h16_A0179 or h16_A0100 or h16_A0810 or h16_A1889 or h16_B1773 or h16_A1716 or h16_B2478 or h16_A1526 or (h16_B0659 and h16_B0657) or h16_B0402 or h16_A2258 or h16_B0389 or h16_B0365 or h16_B1439 or (h16_A0865 and h16_A0873) or h16_A1719 or h16_B0756 or h16_A1699 or h16_B2156 or h16_A2979 or h16_B1914 or h16_A1101 or (h16_A3594 and h16_A3593) or h16_A3201 or h16_A1410 or h16_A1832 or h16_B1346 or h16_B0848 or h16_B0915 or abmC or (h16_B0419 and h16_B0420) or h16_B0698 or h16_A2291 or h16_B1905

3. RXN-13184 (RXN_13184), EC 1.4.1.23
   L-valine + NAD+ + H2O <-> 3-methyl-2-oxobutanoate + ammonium + NADH + H+  (cytosol)
   Genes: h16_B0449

4. 3-HYDROXYISOBUTYRATE-DEHYDROGENASE-RXN (3_HYDROXYISOBUTYRATE_DEHYDROGENASE_RXN), EC 1.1.1.31
   NAD+ + (S)-3-hydroxy-isobutanoate <-> H+ + NADH + CPD_12179  (cytosol)
   Genes: h16_B2317 or h16_A3004 or h16_B1190 or h16_B1750 or h16_B1657 or h16_A1239 or h16_A1562

Genes: phaA, h16_B0724, h16_A3307, h16_A3311, h16_B1188, crt, h16_A1885, h16_B0987, h16_B2534, h16_B0382, h16_A2138, h16_B1741, h16_B1742, h16_B1738, h16_A0142, h16_A0464, h16_A0461, h16_A0179, h16_A0100, h16_A0810, h16_A1889, h16_B1773, h16_A1716, h16_B2478, h16_A1526, h16_B0659, h16_B0657, h16_B0402, h16_A2258, h16_B0389, h16_B0365, h16_B1439, h16_A0865, h16_A0873, h16_A1719, h16_B0756, h16_A1699, h16_B2156, h16_A2979, h16_B1914, h16_A1101, h16_A3594, h16_A3593, h16_A3201, h16_A1410, h16_A1832, h16_B1346, h16_B0848, h16_B0915, abmC, h16_B0419, h16_B0420, h16_B0698, h16_A2291, h16_B1905, h16_B2317, h16_A3004, h16_B1190, h16_B1750, h16_B1657, h16_A1239, h16_A1562, h16_B0449